One subsystem of GCA_036503815.1 (dienerlab/2026_strain_course), a genome-scale metabolic model of an organism or community that the file does not name: 5 reactions and 5 genes.

1. O-phospho-L-serine phosphohydrolase, EC 3.1.3.3
   H2O + phosphoserine -> Phosphate + L-Serine  (cytosol)
   Genes: AP027764_1_3432 or AP027764_1_3840 or AP027764_1_4207

2. 3-Phospho-D-glycerate:NAD+ 2-oxidoreductase, EC 1.1.1.95
   NAD + 3-Phosphoglycerate <-> H+ + NADH + 3-Phosphonooxypyruvate  (cytosol)
   Genes: AP027764_1_854

3. 3-Phosphoserine:2-oxoglutarate aminotransferase, EC 2.6.1.52
   2-Oxoglutarate + phosphoserine <-> L-Glutamate + 3-Phosphonooxypyruvate  (cytosol)
   Genes: AP027764_1_2919

4. O-Phospho-4-hydroxy-L-threonine:2-oxoglutarate aminotransferase, EC 2.6.1.52
   2-Oxoglutarate + 4-(Phosphonooxy)-threonine <-> L-Glutamate + 2-Oxo-3-hydroxy-4-phosphobutanoate  (cytosol)
   Genes: AP027764_1_2919

5. D-O-Phosphoserine phosphohydrolase, EC 3.1.3.3
   H2O + D-O-Phosphoserine -> Phosphate + D-Serine  (cytosol)
   Genes: AP027764_1_3432 or AP027764_1_3840 or AP027764_1_4207

Genes: AP027764_1_3432, AP027764_1_3840, AP027764_1_4207, AP027764_1_854, AP027764_1_2919

Subsystem: L-serine biosynthesis I